Protein export - Escherichia coli O152:H28 SE11 (commensal)
KEGG pathway ecy03060
Organism: Escherichia coli O152:H28 SE11 (commensal) (Prokaryotes > Bacteria > Enterobacteria > Escherichia)
Projected from a reference pathway through KEGG orthologs, so not all of it need apply to this organism.
Class: Genetic Information Processing > Folding, sorting and degradation

[Genes]
ECSE_3575: preprotein translocase subunit [K03076]
ECSE_4268: preprotein translocase [K03073]
ECSE_3459: preprotein translocase [K03075]
ECSE_0429: preprotein translocase SecD [K03072]
ECSE_0430: preprotein translocase SecF [K03074]
ECSE_0428: conserved hypothetical protein [K03210]
ECSE_3991: conserved hypothetical protein [K03217]
ECSE_0100: preprotein translocase SecA [K03070; EC 7.4.2.8]
ECSE_3891: protein-export protein SecB [K03071]
ECSE_0099: secretion monitor precursor [K13301]
ECSE_2894: conserved hypothetical protein [K03106; EC 3.6.5.4]
ECSE_3732: ABC transporter permease component [K03110]
ECSE_4124: Sec-independent protein translocase protein [K03116]
ECSE_4125: Sec-independent protein translocase protein [K03117]
ECSE_4126: Sec-independent protein translocase protein [K03118]
ECSE_0694: sec-independent protein translocase [K03425]
ECSE_2856: signal peptidase I [K03100; EC 3.4.21.89]
ECSE_0025: prolipoprotein signal peptidase [K03101; EC 3.4.23.36]
